Pathway: Folate transport and metabolism - Escherichia coli O104:H4 2009EL-2050 (EAEC)
KEGG pathway esm04981
Organism: Escherichia coli O104:H4 2009EL-2050 (EAEC) (Prokaryotes > Bacteria > Enterobacteria > Escherichia)
Genes are placed on KEGG's reference pathway by orthology. The organism may not use every step.
Class: Organismal Systems > Digestive system

## Genes
* O3M_04955: 5-formyltetrahydrofolate cyclo-ligase family protein [K01934; EC 6.3.3.2]
* folA (O3M_21205): dihydrofolate reductase [K00287; EC 1.5.1.3]
* O3M_25824: putative dihydrofolate reductase [K00287; EC 1.5.1.3]
* glyA (O3M_06705): serine hydroxymethyltransferase [K00600; EC 2.1.2.1]
* thyA (O3M_05420): thymidylate synthase [K00560; EC 2.1.1.45]
* metH (O3M_23705): B12-dependent methionine synthase [K00548; EC 2.1.1.13]
